beta-Lactam resistance - Psychrobacter sp. PRwf-1
KEGG pathway prw01501
Organism: Psychrobacter sp. PRwf-1 (Prokaryotes > Bacteria > other Gammaproteobacteria > Psychrobacter)
Genes are placed on KEGG's reference pathway by orthology. The organism may not use every step.
Class: Human Diseases > Drug resistance: antimicrobial

The beta-lactam antibiotics are the most widely used group of antibiotics, which exert their effect by interfering with the structural crosslinking of peptidoglycans in bacterial cell walls. Over the past decades, a rapid increase in the number of beta-lactam-resistant clinical isolates is observed. Bacterial resistance to beta-lactam antibiotics can be achieved by any of the following strategies: producing inactivating enzymes called beta-lactamases, altering the beta-lactam targets of penicillin-binding proteins (PBPs), reducing transport of beta-lactams into the periplasmic space via changes in porins, and using the mechanisms for exclusion of beta-lactams by way of efflux pumps. Resistance may result from intrinsic properties of organisms, through gene mutations, and through plasmid- and transposon-specified genes.

[Interactions and regulation (reference wiring, genes placed by orthology)]
  beta-Lactam antibiotics inhibits PsycPRwf_0395 [mrcA], PsycPRwf_0800 [mrdA], PsycPRwf_0134 [ftsI] and the complex of PsycPRwf_0888 [acrB]/PsycPRwf_2354 [acrB] + PsycPRwf_0889 [acrA]/PsycPRwf_2353 [acrA] + PsycPRwf_0654 [tolC]/PsycPRwf_0887 [oprM].
  beta-Lactam antibiotics indirectly activates PsycPRwf_1773 [ampG] and PsycPRwf_0019 [oppA] group (PsycPRwf_0019 [oppA], PsycPRwf_0020 [oppA], PsycPRwf_0021 [oppA], PsycPRwf_0022 [oppB], PsycPRwf_0023 [oppC], PsycPRwf_0024 [oppD], PsycPRwf_0025 [oppF]).
  PsycPRwf_0019 [oppA] group indirectly activates PsycPRwf_0314 [nagZ].
  PsycPRwf_1773 [ampG] indirectly activates PsycPRwf_0314 [nagZ].

[Genes]
  PsycPRwf_1773: major facilitator superfamily MFS_1 [K08218]
  PsycPRwf_0314: Beta-N-acetylhexosaminidase [K01207; EC 3.2.1.52]
  PsycPRwf_0019: extracellular solute-binding protein, family 5 [K15580]
  PsycPRwf_0020: extracellular solute-binding protein, family 5 [K15580]
  PsycPRwf_0021: extracellular solute-binding protein, family 5 [K15580]
  PsycPRwf_0022: Alkaline phosphatase [K15581]
  PsycPRwf_0023: binding-protein-dependent transport systems inner membrane component [K15582]
  PsycPRwf_0024: oligopeptide/dipeptide ABC transporter, ATPase subunit [K15583]
  PsycPRwf_0025: oligopeptide/dipeptide ABC transporter, ATPase subunit [K10823]
  PsycPRwf_0889: efflux transporter, RND family, MFP subunit [K03585]
  PsycPRwf_2353: efflux transporter, RND family, MFP subunit [K03585]
  PsycPRwf_0888: transporter, hydrophobe/amphiphile efflux-1 (HAE1) family [K18138]
  PsycPRwf_2354: acriflavin resistance protein [K18138]
  PsycPRwf_0887: RND efflux system, outer membrane lipoprotein, NodT family [K18139]
  PsycPRwf_0654: outer membrane efflux protein [K12340]
  PsycPRwf_0395: penicillin-binding protein, 1A family [K05366; EC 2.4.99.28, 3.4.16.4]
  PsycPRwf_0800: peptidoglycan glycosyltransferase [K05515; EC 3.4.16.4]
  PsycPRwf_0134: peptidoglycan synthetase FtsI [K03587; EC 3.4.16.4]
